Cardiolipin Biosynthesis CL(14:0/14:1(9Z)/16:1(11Z)/26:1(9Z)) (SMP0007715, PW008573)

Organism: Saccharomyces cerevisiae
Category: Metabolite Pathway / Metabolic

Steps
1. Hydrogen Ion + Glycerone phosphate + NADPH => NADP + Glycerol 3-phosphate
2. (2E)-Hexadecenoyl-CoA + Glycerol 3-phosphate => Coenzyme A + 1-palmitoylglycerol 3-phosphate; catalysed by Glycerol-3-phosphate O-acyltransferase (GPT2, SCT1)
3. Palmityl-CoA + 1-palmitoylglycerol 3-phosphate => Coenzyme A + PA(14:0/14:1(9Z)); catalysed by oleoyl-CoA: lysophosphatidate acyltransferase (LOA1, ALE1, TGL4, SLC1, TGL5)
4. Transport: PA(14:0/14:1(9Z)) [Mitochondrial Outer Membrane] => PA(14:0/14:1(9Z)) [Inner Membrane]; transporter: Ups1/Mdm35p heterodimer (UPS1, MDM35)
5. Transport: PA(14:0/14:1(9Z)) [Endoplasmic Reticulum] => PA(14:0/14:1(9Z)) [Mitochondrial Outer Membrane]; transporter: ERMES COMPLEX (MMM1, MDM12, MDM10, MDM34)
6. PA(14:0/14:1(9Z)) + Cytidine triphosphate + Hydrogen Ion => CDP-DG(14:0/14:1(9Z)) + Pyrophosphate; catalysed by Phosphatidate cytidylyltransferase (CDS1, TAM41); EC 2.7.7.41
7. CDP-DG(14:0/14:1(9Z)) + Glycerol 3-phosphate => Cytidine monophosphate + PGP(16:0/16:0) + Hydrogen Ion; catalysed by CDP-diacylglycerol--glycerol-3-phosphate 3-phosphatidyltransferase (PGS1); EC 2.7.8.5
8. Water + PGP(16:0/16:0) => PG(16:0/16:0) + Phosphate; catalysed by Phosphatidylglycerophosphatase GEP4, mitochondrial (GEP4); EC 3.1.3.27
9. CDP-DG(16:1(11Z)/26:1(9Z)) + PG(16:0/16:0) => Cytidine monophosphate + CL(14:0/14:1(9Z)/16:1(11Z)/26:1(9Z)) + Hydrogen Ion; catalysed by Cardiolipin synthase (CMP-forming) (CRD1); EC 2.7.8.41
10. CL(14:0/14:1(9Z)/16:1(11Z)/26:1(9Z)) => CL(14:0/14:1(9Z)/16:1(11Z)/26:1(9Z)) (the change is not specified)
11. CL(14:0/14:1(9Z)/16:1(11Z)/26:1(9Z)) => 1-MLCL(0:0/16:0/16:0/16:0); catalysed by lipase Cldp1 (CENPK1137D_3078)
12. 1-MLCL(0:0/16:0/16:0/16:0) => 2-MLCL(16:0/16:0/16:0/0:0)
13. 2-MLCL(16:0/16:0/16:0/0:0) => 2-MLCL(16:0/16:0/16:0/0:0) (the change is not specified)
14. 2-MLCL(16:0/16:0/16:0/0:0) => CL(14:0/14:1(9Z)/16:1(11Z)/26:1(9Z)); catalysed by transacylase Taz1p (CENPK1137D_1833)

Proteins
Glycerol-3-phosphate O-acyltransferase 2 (GPT2, P36148); Glycerol-3-phosphate O-acyltransferase 1 (SCT1, P32784); acyl-CoA:lyso-phospholipid acyltransferase (ALE1, Q08548); Probable 1-acyl-sn-glycerol-3-phosphate acyltransferase (SLC1, P33333); Lipase 4 (TGL4, P36165); Lysophosphatidic acid:oleoyl-CoA acyltransferase 1 (LOA1, Q06508); Lipase 5 (TGL5, Q12043); CDP-diacylglycerol--glycerol-3-phosphate 3-phosphatidyltransferase (PGS1, P25578); Phosphatidate cytidylyltransferase, mitochondrial (TAM41, P53230); Phosphatidylglycerophosphatase GEP4, mitochondrial (GEP4, P38812); Protein UPS1, mitochondrial (UPS1, Q05776); Mitochondrial distribution and morphology protein 34 (MDM34, P53083); Phosphatidate cytidylyltransferase (CDS1, P38221); Mitochondrial distribution and morphology protein 35 (MDM35, O60200); Maintenance of mitochondrial morphology protein 1 (MMM1, P41800); Mitochondrial distribution and morphology protein 10 (MDM10, P18409); Mitochondrial distribution and morphology protein 12 (MDM12, Q92328); Cardiolipin synthase (CMP-forming) (CRD1, Q07560); lipase Cldp1 (CENPK1137D_3078, N1P9W4); transacylase Taz1p (CENPK1137D_1833, N1NWI7)

Metabolites
(2E)-Hexadecenoyl-CoA; 1-MLCL(0:0/16:0/16:0/16:0); 1-palmitoylglycerol 3-phosphate; 2-MLCL(16:0/16:0/16:0/0:0); CDP-DG(14:0/14:1(9Z)); CDP-DG(16:1(11Z)/26:1(9Z)); CL(14:0/14:1(9Z)/16:1(11Z)/26:1(9Z)); Coenzyme A; Cytidine monophosphate; Cytidine triphosphate; Glycerol 3-phosphate; Glycerone phosphate; Hydrogen Ion; NADP; NADPH; PA(14:0/14:1(9Z)); PG(16:0/16:0); PGP(16:0/16:0); Palmityl-CoA; Phosphate; Pyrophosphate; Water

Description
The biosynthesis of cardiolipin (CL) begins in the endoplasmic reticulum. Glycerone phosphate interacts with an NADPH resulting in the release of NADP and glycerol 3-phosphate. Glycerol 3-phosphate reacts with glycerol-3-phosphate O-acyltransferase resulting in the release of 1-acyl-sn-glycerol 3-phosphate (lysophosphatidic acid or LysoPA). The resulting compound reacts with an acyl-CoA via lysophosphatidate acyltransferase, resulting in the release of a phosphatidic acid (PA or 1,2-diacyl-sn-glycerol 3-phosphate). Phosphatidic acid is transported to the mitochondrial outer membrane. Once in, it gets transported into the mitochondrial inner membrane. The phosphatidic acid reacts with cytidine triphosphate through a phosphatidate cytidyltransferase resulting in the release of a CDP-diacylglycerol (CDP-DG). The resulting compound reacts with a glycerol 3-phosphate through a CDP-diacylglycerol-glycerol-3-phosphate 3-phosphatidyltransferase resulting in the release of cytidine monophosphate and phosphatidylglycerophosphate (PGP). PGP reacts with phosphatidylglycerophosphatase GEP4 resulting in the release of phosphatidylglycerol (PG). PG reacts with a CDP-DG through a cardiolipin synthase resulting in the release of CL and cytidine monophosphate. Cardiolipin remodelling begins with the removal of an acyl chain to form 1-monolysocardiolipin (1-MLCL) via the lipase Cld1p. This is followed by the enzyme Taz1p transferring an acyl chain from a phospholipid (e.g. phosphatidylcholine) to reform cardiolipin.

References
PMID 8196651, PMID 7961476, PMID 15210723, PMID 7476212, PMID 8789261, PMID 9169874, PMID 11544256, PMID 8196765, PMID 24374639, PMID 7608137, PMID 1332308, PMID 8972579, PMID 8203164